One subsystem of filtered-Reactions.tbl (DriesClose/Validation-PaRMMoSaHN), a genome-scale metabolic model of an organism or community that the file does not name: 4 reactions and 4 genes.

1. Butanoyl-CoA:oxygen 2-oxidoreductase, EC 1.3.8.1
   Crotonyl-CoA + FADH2 -> H+ + FAD + Butyryl-CoA  (cytosol)
   Genes: EGBHEG_05725 or EGBHEG_11625 or EGBHEG_14245 or EGBHEG_23550

2. 2-Methylpropanoyl-CoA:oxygen 2,3-oxidoreductase, EC 1.3.8.1
   O2 + 2 Isobutyryl-CoA -> 2 H2O + 2 Methacrylyl-CoA  (cytosol)
   Genes: EGBHEG_05725 or EGBHEG_11625 or EGBHEG_14245 or EGBHEG_23550

3. (S)-2-methylbutanoyl-CoA:oxygen 2,3-oxidoreductase, EC 1.3.8.1
   O2 + 2 2-Methylbutyryl-CoA -> 2 H2O + 2 Tiglyl-CoA  (cytosol)
   Genes: EGBHEG_05725 or EGBHEG_11625 or EGBHEG_14245 or EGBHEG_23550

4. Hexanoyl-CoA:(acceptor) 2,3-oxidoreductase, EC 1.3.8.1
   H+ + FAD + Hexanoyl-CoA <-> FADH2 + (2E)-Hexenoyl-CoA  (cytosol)
   Genes: EGBHEG_05725 or EGBHEG_11625 or EGBHEG_14245 or EGBHEG_23550

Genes: EGBHEG_05725, EGBHEG_11625, EGBHEG_14245, EGBHEG_23550

Subsystem: beta-alanine biosynthesis II